SRR22360830_bin.16 (ParkinsonLab/Chicken_microbiome): choline biosynthesis III
Organism: an organism or community that the file does not name
4 reactions and 1 gene.

1. CDP-choline:1,2-diacyl-sn-glycerol cholinephosphotransferase, EC 2.7.8.2, 2.7.8.16
   CDPcholine + 1,2-Diacyl-sn-glycerol -> H+ + CMP + Lecithin  (cytosol)
   Genes: k141_20415_5039_4041

2. CDP-choline:1-alkyl-2-acetylglycerol cholinephosphotransferase, EC 2.7.8.2, 2.7.8.16
   CDPcholine + 1-Alkyl-2-acetyl-sn-glycerol <-> H+ + CMP + 2-Acetyl-1-alkyl-sn-glycero-3-phosphocholine  (cytosol)
   Genes: k141_20415_5039_4041

3. CMP-N-trimethyl-2-aminoethylphosphonate:1,2-diacylglycerol cholinephosphotransferase, EC 2.7.8.2, 2.7.8.16
   1,2-Diacyl-sn-glycerol + CMP-2-trimethylaminoethylphosphonate <-> H+ + CMP + Diacylglyceryl-2-trimethylaminoethylphosphonate  (cytosol)
   Genes: k141_20415_5039_4041

4. rxn07266, EC 2.7.8.2, 2.7.8.16
   CDPcholine + 1-Alkyl-2-acylglycerol <-> H+ + CMP + 1-Radyl-2-acyl-sn-glycero-3-phosphocholine  (cytosol)
   Genes: k141_20415_5039_4041